KBase model GCF_000014505.1: genome-scale metabolic model of Pediococcus pentosaceus ATCC 25745

The model has 937 reactions, 878 metabolites and 518 genes. Metabolites by compartment: cytosol 789, extracellular space 89.
The model file names no subsystems; reactions are grouped by the subsystem or pathway that their identifiers have in BiGG, VMH, KEGG or MetaCyc, so a group may be only a fragment of its pathway.

Subsystems (reactions, genes):
- Reactions with no subsystem: 234, 170
- Exchange and demand reactions: 90, 0
- Transport: 57, 34
- Pyrimidine metabolism: 48, 31
- Glycerophospholipid metabolism: 45, 12
- Purine metabolism: 42, 40
- Transport, Inner Membrane: 27, 49
- Fatty acid biosynthesis: 26, 10
- Porphyrin and chlorophyll metabolism: 18, 4
- Glycolysis / Gluconeogenesis: 16, 23
- Amino sugar and nucleotide sugar metabolism: 12, 11
- Pentose phosphate pathway: 12, 11
- Ubiquinone and other terpenoid-quinone biosynthesis: 12, 3
- Pantothenate and CoA biosynthesis: 11, 5
- Glycine, serine and threonine metabolism: 11, 8
- Arginine and proline metabolism: 11, 5
- Terpenoid backbone biosynthesis: 11, 8
- Galactose metabolism: 11, 11
- Alanine, aspartate and glutamate metabolism: 10, 10
- Phenylalanine, tyrosine and tryptophan biosynthesis: 10, 0
- Pentose and glucuronate interconversions: 9, 9
- Riboflavin metabolism: 9, 5
- Lysine biosynthesis: 9, 4
- Histidine metabolism: 9, 0
- Peptidoglycan biosynthesis: 7, 3
- Alternate Carbon Metabolism: 7, 10
- Cysteine and methionine metabolism: 7, 3
- Thiamine metabolism: 7, 5
- One carbon pool by folate: 7, 4
- Nicotinate and nicotinamide metabolism: 7, 5
- Starch and sucrose metabolism: 6, 4
- Inorganic Ion Transport and Metabolism: 6, 11
- Valine, leucine and isoleucine degradation: 6, 0
- Pyruvate metabolism: 5, 5
- Glyoxylate and dicarboxylate metabolism: 5, 3
- Folate biosynthesis: 5, 1
- Benzoate degradation: 4, 2
- Valine, leucine and isoleucine biosynthesis: 4, 0
- Methane metabolism: 3, 3
- Nitrogen metabolism: 3, 2
- Fructose and mannose metabolism: 3, 3
- Oxidative Phosphorylation: 3, 3
- Propanoate metabolism: 3, 3
- D-Glutamine and D-glutamate metabolism: 3, 3
- Citrate cycle (TCA cycle): 3, 1
- Cofactor and Prosthetic Group Biosynthesis: 3, 2
- Glycerolipid metabolism: 3, 4
- Tryptophan metabolism: 3, 0
- Tyrosine metabolism: 3, 0
- beta-Alanine metabolism: 3, 0
- Vitamin B6 metabolism: 2, 1
- Taurine and hypotaurine metabolism: 2, 3
- Transport, Vacuolar: 2, 1
- Inositol phosphate metabolism: 2, 1
- Carbon fixation in photosynthetic organisms: 2, 2
- Synthesis and degradation of ketone bodies: 2, 1
- Butanoate metabolism: 2, 1
- Streptomycin biosynthesis: 2, 2
- Citric Acid Cycle: 2, 1
- Glutathione metabolism: 2, 1
- D-Alanine metabolism: 2, 1
- Transport, extracellular: 2, 1
- Valine, leucine, and isoleucine metabolism: 2, 0
- Aminobenzoate degradation: 2, 0
- superpathway of chorismate metabolism: 2, 0
- Ascorbate and aldarate metabolism: 2, 0
- Biosynthesis of siderophore group nonribosomal peptides: 1, 1
- S-adenosyl-L-methionine cycle I: 1, 1
- (aminomethyl)phosphonate degradation: 1, 1
- Purine and Pyrimidine Biosynthesis: 1, 1
- poly(ribitol phosphate) wall teichoic acid biosynthesis I (B. subtilis): 1, 1
- glycerol degradation I: 1, 3
- superpathway of phospholipid biosynthesis I (bacteria): 1, 2
- Peptidoglycan Metabolism: 1, 1
- Lipoic acid metabolism: 1, 1
- Lysine degradation: 1, 0
- rubber biosynthesis: 1, 1
- glycerol degradation V: 1, 3
- heterolactic fermentation: 1, 1
- ATP biosynthesis: 1, 5
- Carbohydrates and related molecules: 1, 5
- superpathway of methylglyoxal degradation: 1, 1
- acetoin degradation: 1, 4
- enterobacterial common antigen biosynthesis: 1, 1
- aerobic respiration I (cytochrome c): 1, 1
- Carbon fixation pathways in prokaryotes: 1, 1
- Nucleotide Metabolism: 1, 1
- superpathway of histidine, purine, and pyrimidine biosynthesis: 1, 1
- Transport, Outer Membrane Porin: 1, 1
- sedoheptulose bisphosphate bypass: 1, 1
- pentose phosphate pathway (oxidative branch) I: 1, 1
- Transport, periplasmatic: 1, 9
- superpathway of branched chain amino acid biosynthesis: 1, 0
- Phenylalanine metabolism: 1, 0
- Cofactor Metabolism: 1, 0
- Biosynthesis of vancomycin group antibiotics: 1, 0
- Proline Metabolism: 1, 0
- Fatty acid synthesis: 1, 0
- L-lysine biosynthesis I: 1, 0
- Fatty Acid Degradation: 1, 0
- Sulfur metabolism: 1, 0
- Teichoic acid biosynthesis: 1, 0

Biomass reaction GramPositiveBiomass auto biomass: 41.2914 ATP + 0.00793966 NAD + 0.00793966 NADP + 0.00793966 CoA + 0.00793966 FAD + 0.00793966 Pyridoxal phosphate + 0.00793966 S-Adenosyl-L-methionine + 0.261005 L-Glutamate + 0.00793966 Heme + 0.00793966 Mn2+ + 0.409331 Glycine + 0.00793966 Zn2+ + 0.267561 L-Alanine + 0.0424026 GTP + 0.323695 L-Lysine + 0.148326 L-Aspartate + 0.00793966 GSH + 0.00793966 Sulfate + 0.193398 L-Arginine + 0.0261242 CTP + 0.261005 L-Glutamine + 0.216753 L-Serine + 0.00793966 TPP + 0.00793966 Cu2+ + 0.113498 L-Methionine + 0.0282247 UTP + 0.00793966 Ca2+ + 0.0544956 L-Tryptophan + 0.176189 L-Phenylalanine + 41.257 H+ + 0.11104 L-Tyrosine + 0.056954 L-Cysteine + 0.00793966 Tetrahydrofolate + 0.00793966 Cl- + 0.34746 L-Leucine + 0.0168249 dATP + 0.00793966 Putrescine + 0.0819482 L-Histidine + 0.161028 L-Proline + 0.148326 L-Asparagine + 0.00793966 Co2+ + 0.307716 L-Valine + 0.186842 L-Threonine + 0.00793966 Calomide + 0.00793966 10-Formyltetrahydrofolate + 0.00793966 K+ + 0.00793966 Riboflavin + 0.010052 dGTP + 0.00793966 Mg + 0.00793966 Spermidine + 0.270429 L-Isoleucine + 0.00793966 5-Methyltetrahydrofolate + 0.010052 dCTP + 0.0168249 TTP + 0.00793966 Siroheme + 0.00180606 Bactoprenyl diphosphate + 0.00793966 Fe2+ + 0.00793966 fe3 + 0.00180606 tcam + 0.00793966 ACP + 0.00793966 2-Demethylmenaquinone 8 + 0.00793966 Menaquinone 8 + 0.00858713 phosphatidylethanolamine dioctadecanoyl + 0.00858713 Phosphatidylglycerol dioctadecanoyl + 0.00793966 Ubiquinone-8 + 0.00180606 Peptidoglycan polymer (n subunits) + 0.00180606 glycerol teichoic acid (n=45), linked, unsubstituted + 0.00180606 glycerol teichoic acid (n=45), linked, D-ala substituted + 0.00180606 glycerol teichoic acid (n=45), linked, glucose substituted + 0.00858713 Diisoheptadecanoylphosphatidylethanolamine + 0.00858713 Dianteisoheptadecanoylphosphatidylethanolamine + 0.00858713 Diisoheptadecanoylphosphatidylglycerol + 0.00858713 Dianteisoheptadecanoylphosphatidylglycerol + 0.00180606 Stearoyllipoteichoic acid (n=24), linked, unsubstituted + 0.00180606 Isoheptadecanoyllipoteichoic acid (n=24), linked, unsubstituted + 0.00180606 Anteisoheptadecanoyllipoteichoic acid (n=24), linked, unsubstituted + 0.00180606 Stearoyllipoteichoic acid (n=24), linked, glucose substituted + 0.00180606 Isoheptadecanoyllipoteichoic acid (n=24), linked, glucose substituted + 0.00180606 Anteisoheptadecanoyllipoteichoic acid (n=24), linked, glucose substituted + 0.00180606 Stearoyllipoteichoic acid (n=24), linked, N-acetyl-D-glucosamine + 0.00180606 Isoheptadecanoyllipoteichoic acid (n=24), linked, N-acetyl-D-glucosamine + 0.00180606 Anteisoheptadecanoyllipoteichoic acid (n=24), linked, N-acetyl-D-glucosamine + 0.00180606 Stearoyllipoteichoic acid (n=24), linked, D-alanine substituted + 0.00180606 Isoheptadecanoyllipoteichoic acid (n=24), linked, D-alanine substituted + 0.00180606 Anteisoheptadecanoyllipoteichoic acid (n=24), linked, D-alanine substituted + 0.00858713 Stearoylcardiolipin (B. subtilis) + 0.00858713 Isoheptadecanoylcardiolipin (B. subtilis) + 0.00858713 Anteisoheptadecanoylcardiolipin (B. subtilis) + Protein biosynthesis + DNA replication + RNA transcription => 45.354 H2O + 41.257 ADP + 41.2491 Phosphate + 0.1849 PPi + 0.00793966 Dimethylbenzimidazole + 0.00793966 Cobinamide + Biomass + 0.00793966 apo-ACP + 0.00722423 Peptidoglycan polymer (n-1 subunits)